One subsystem of AGORA2 Escherichia coli P0305260 15, a genome-scale metabolic model of Escherichia coli P0305260 15, version 2.01: 5 reactions and 3 genes.

1. Propanoate:CoA ligase (AMP-forming) irreversible
   ATP + H+ + Propionate => Propinol adenylate + Diphosphate  (cytosol)
   Genes: ECP030526015_RS22035

2. Propinol Adenylate:Coa Ligase (AMP-Forming) Ec:6.2.1.17 Ec:6.2.1.1
   Propinol adenylate + CoA <=> AMP + H+ + Propanoyl-CoA  (cytosol)
   Genes: ECP030526015_RS22035

3. ATP:(R)-Glycerate 3-Phosphotransferase Ec:2.7.1.31
   ATP + D-glycerate => 3-Phospho-D-glycerate + ADP + H+  (cytosol)
   Genes: ECP030526015_RS03085

4. Isocitrate:NADP+ Oxidoreductase (Decarboxylating) Ec:1.1.1.42
   Isocitrate + NADP+ <=> oxalatosuccinate(3-) + H+ + NADPH  (cytosol)
   Genes: ECP030526015_RS06310

5. Oxalosuccinate:NADP+ Oxidoreductase (Decarboxylating) Ec:1.1.1.42
   oxalatosuccinate(3-) + H+ => 2-Oxoglutarate + CO2  (cytosol)
   Genes: ECP030526015_RS06310

Subsystem: Unassigned